Valine, leucine and isoleucine degradation in Faucicola osloensis
Subsystem of 34062.31 (emmamglass/PATHGENN), a genome-scale metabolic model of Faucicola osloensis. It holds 16 reactions and 19 genes.
The model file names no subsystems; reactions are grouped by the subsystem or pathway that their identifiers have in BiGG, VMH, KEGG or MetaCyc, so a group may be only a fragment of its pathway.
The model names genes by KEGG entries, such as mos:AXE82_04820. These are probably homologs, not this organism's own genes.

1. (S)-3-Hydroxyisobutyryl-CoA hydro-lyase, EC 4.2.1.17
   Methacrylyl-CoA + H2O <=> (S)-3-Hydroxyisobutyryl-CoA  (cytosol)
   Genes: mos:AXE82_04820 or mos:AXE82_04480 or dex:HWD60_13890 or mcht:MCHIJ_42380 or pspg:AK823_06965

2. Unsaturated Acyl-Coa Hydratase, EC 4.2.1.17
   2-methyl-3-hydroxy-butyryl-CoA <=> Tiglyl-CoA + H2O  (cytosol)
   Genes: mos:AXE82_04820 or mos:AXE82_04480 or dex:HWD60_13890 or mcht:MCHIJ_42380 or pspg:AK823_06965

3. (2S,3S)-3-hydroxy-2-methylbutanoyl-CoA:NAD+ oxidoreductase, EC 1.1.1.178, 1.1.1.35
   NAD + 2-methyl-3-hydroxy-butyryl-CoA <=> 2-Methylacetoacetyl-CoA + NADH + H+  (cytosol)
   Genes: bhk:B4U37_08440 or mos:AXE82_04480 or mos:AXE82_09430

4. Acetyl-Coa C-Acyltransferase, EC 2.3.1.16, 2.3.1.9
   CoA + 2-Methylacetoacetyl-CoA <=> Acetyl-CoA + Propionyl-CoA  (cytosol)
   Genes: mos:AXE82_04475

5. Methylmalonate-Semialdehyde Dehydrogenase (Acylating), EC 1.2.1.27
   NAD + CoA + (2S)-2-methyl-3-oxopropanoate <=> NADH + CO2 + Propionyl-CoA  (cytosol)
   Genes: mos:AXE82_00495

6. Isovaleryl-Coa Dehydrogenase, EC 1.3.8.4, 1.3.99.10, 1.3.99.3
   Isovaleryl-CoA + FAD <=> FADH2 + Dimethylacryloyl-CoA  (cytosol)
   Genes: mos:AXE82_10725 or rpt:Rpal_0885 or bme:BMEII0495 or fre:Franean1_4497 or anh:A6F65_00650

7. Enoyl-Coa Hydratase, 3-Hydroxyisovaleryl-Coa Forming, EC 4.2.1.17
   Dimethylacryloyl-CoA + H2O <=> 3-Hydroxyisovaleryl-CoA  (cytosol)
   Genes: mos:AXE82_04820 or mos:AXE82_04480 or dex:HWD60_13890 or mcht:MCHIJ_42380 or pspg:AK823_06965

8. 3-Hydroxy-2-methylpropanoate:NAD+ oxidoreductase, EC 1.1.1.31, 1.1.1.35
   (2R)-3-hydroxy-2-methylpropanoate + NAD <=> (2S)-2-methyl-3-oxopropanoate + NADH + H+  (cytosol)
   Genes: mos:AXE82_00520 or mos:AXE82_04480 or mos:AXE82_09430

9. Valine Transaminase, EC 2.6.1.42, 2.6.1.6
   2-Oxoglutarate + L-Valine <=> L-Glutamate + 3-Methyl-2-oxobutanoate  (cytosol)
   Genes: mos:AXE82_00310

10. Isoleucine Transaminase, EC 2.6.1.42
   L-Isoleucine + 2-Oxoglutarate <=> L-Glutamate + 3MOP  (cytosol)
   Genes: mos:AXE82_00310

11. BRANCHED-CHAINAMINOTRANSFERLEU-RXN, EC 2.6.1.42, 2.6.1.6, 2.6.1.67
   L-Leucine + 2-Oxoglutarate <=> 4MOP + L-Glutamate  (cytosol)
   Genes: mos:AXE82_00310

12. 3-methyl-2-oxobutanoate dehydrogenase, 4-Methyl-2-oxopentanoate transforming, EC 1.2.4.4
   TPP + H+ + 4MOP <=> 3-Methyl-1-hydroxybutyl-TPP + CO2  (cytosol)
   Genes: vbl:L21SP4_02476

13. 3-methyl-2-oxobutanoate dehydrogenase, 3-Methyl-2-oxopentanoate transforming, EC 1.2.4.4
   TPP + H+ + 3MOP <=> 2-Methyl-1-hydroxybutyl-TPP + CO2  (cytosol)
   Genes: vbl:L21SP4_02476

14. 3-methyl-2-oxobutanoate dehydrogenase, EC 1.2.4.4
   TPP + H+ + 3-Methyl-2-oxobutanoate <=> CO2 + 2-Methyl-1-hydroxypropyl-TPP  (cytosol)
   Genes: vbl:L21SP4_02476

15. 3-methyl-2-oxobutanoate dehydrogenase, 2-Methyl-1-hydroxypropyl-ThPP transforming, EC 1.2.4.4
   2-Methyl-1-hydroxypropyl-TPP + Lipoamide <=> TPP + S-(2-Methylpropionyl)-dihydrolipoamide  (cytosol)
   Genes: vbl:L21SP4_02476

16. (S)-Methylmalonate semialdehyde:NAD+ oxidoreductase, EC 1.2.1.3
   H2O + NAD + 3-Oxo-2-methylpropanoate <=> Methylmalonate + NADH + 2 H+  (cytosol)
   Genes: bxe:Bxe_A0172 or sld:T261_0279